AGORA2 Acinetobacter baumannii IS 116: CoA synthesis
Organism: Acinetobacter baumannii IS 116
11 reactions and 8 genes.

reaction | equation | compartment | EC | gene rule | PMID
acyl-carrier protein synthase | apoprotein + CoA -> acyl carrier protein + H+ + adenosine 3,5-bismonophosphate(4-) | cytosol | 2.7.8.7 | - | -
3-methyl-2-oxobutanoate hydroxymethyltransferase | 3-methyl-2-oxobutanoate + H2O + 5,10-Methylenetetrahydrofolate -> 2-Dehydropantoate + 5,6,7,8-Tetrahydrofolate | cytosol | 2.1.2.11 | 903912.3.2980.peg | -
2 dehydropantoate 2 reductase | 2-Dehydropantoate + H+ + NADPH <-> NADP+ + (R)-Pantoate | cytosol | 1.1.1.169 | ACINIS116_RS19065 | -
pantothenate synthase | beta-alanine + ATP + (R)-Pantoate -> AMP + H+ + (R)-Pantothenate + Diphosphate | cytosol | 6.3.2.1 | 903912.3.2981.peg | -
Pantothenate Kinase | ATP + (R)-Pantothenate -> D-4-Phosphopantothenate + ADP + H+ | cytosol | 2.7.1.33 | 903912.3.3129_9.peg | -
Phosphopantothenate-Cysteine Ligase | D-4-Phosphopantothenate + ATP + L-cysteine -> N-((R)-4-Phosphopantothenoyl)-L-cysteine + AMP + H+ + Diphosphate | cytosol | 6.3.2.-, 6.3.2.5 | ACINIS116_RS16930 | -
Phosphopantothenoylcysteine Decarboxylase | N-((R)-4-Phosphopantothenoyl)-L-cysteine + H+ -> CO2 + Pantetheine 4-phosphate | cytosol | 4.1.1.36 | 903912.3.2518.peg | -
Phosphopantetheine Adenylyltransferase (Ec 2.7.7.3) | ATP + H+ + Pantetheine 4-phosphate -> Dephospho-CoA + Diphosphate | cytosol | - | 903912.3.3175_15.peg | -
Dephospho Coenzyme A Kinase | ATP + Dephospho-CoA -> ADP + CoA + H+ | cytosol | 2.7.1.24 | 903912.3.2732_12.peg | -
ATP:Pantothenate 4-Phosphotransferase | ATP + pantetheine <-> ADP + H+ + Pantetheine 4-phosphate | cytosol | 2.7.1.33 | 903912.3.3129_9.peg | -
(R)-4-Phosphopantothenate:L-Cysteine Ligase Ec:6.3.2.5 | D-4-Phosphopantothenate + CTP + L-cysteine -> N-((R)-4-Phosphopantothenoyl)-L-cysteine + CMP + H+ + Diphosphate | cytosol | 6.3.2.5 | 903912.3.2518.peg | -